A KEGG organism pathway
Organism: Klebsiella pneumoniae subsp. pneumoniae NTUH-K2044 (serotype K1) (Prokaryotes > Bacteria > Enterobacteria > Klebsiella) (part 2 of 11)
Derived from the reference map by orthology, which does not show that the pathway is active here.

[Reaction sequence 5]
Step 10: 1-(5'-Phosphoribosyl)-5-amino-4-imidazolecarboxamide <=> 1-(5'-Phosphoribosyl)-5-formamido-4-imidazolecarboxamide. 10-Formyltetrahydrofolate + 1-(5'-Phosphoribosyl)-5-amino-4-imidazolecarboxamide <=> Tetrahydrofolate + 1-(5'-Phosphoribosyl)-5-formamido-4-imidazolecarboxamide (R04560, EC 2.1.2.3). Catalysed by phosphoribosylaminoimidazolecarboxamide formyltransferase / IMP cyclohydrolase: purH (KP1_0248).
Step 11: 1-(5'-Phosphoribosyl)-5-formamido-4-imidazolecarboxamide <=> IMP. IMP + H2O <=> 1-(5'-Phosphoribosyl)-5-formamido-4-imidazolecarboxamide (R01127, EC 3.5.4.10). Catalysed by phosphoribosylaminoimidazolecarboxamide formyltransferase / IMP cyclohydrolase: purH.

[Reaction sequence 6]
Step 1: beta-D-Glucose 6-phosphate <=> D-Glucono-1,5-lactone 6-phosphate. beta-D-Glucose 6-phosphate + NADP+ <=> D-Glucono-1,5-lactone 6-phosphate + NADPH + H+ (R02736, EC 1.1.1.363, 1.1.1.49). Catalysed by glucose-6-phosphate 1-dehydrogenase: zwf (KP1_3496). Alternatively: beta-D-Glucose 6-phosphate + NAD+ <=> D-Glucono-1,5-lactone 6-phosphate + NADH + H+ (R10907, EC 1.1.1.363). Catalysed by glucose-6-phosphate 1-dehydrogenase: zwf.
Step 2: D-Glucono-1,5-lactone 6-phosphate <=> 6-Phospho-D-gluconate. D-Glucono-1,5-lactone 6-phosphate + H2O <=> 6-Phospho-D-gluconate (R02035, EC 3.1.1.31). Catalysed by 6-phosphogluconolactonase: ybhE (KP1_0518), ybhE (KP1_1725).
Step 3: 6-Phospho-D-gluconate <=> D-Ribulose 5-phosphate. 6-Phospho-D-gluconate + NADP+ <=> D-Ribulose 5-phosphate + CO2 + NADPH + H+ (R01528, EC 1.1.1.44). Catalysed by 6-phosphogluconate dehydrogenase: gnd (KP1_3704). Alternatively: 6-Phospho-D-gluconate + NAD+ <=> D-Ribulose 5-phosphate + CO2 + NADH + H+ (R10221, EC 1.1.1.343). Catalysed by 6-phosphogluconate dehydrogenase: gnd.
Step 4: D-Ribulose 5-phosphate <=> D-Xylulose 5-phosphate (R01529, EC 5.1.3.1). Catalysed by ribulose-phosphate 3-epimerase: rpe (KP1_5087).
Step 5: From the product of step 3: D-Ribulose 5-phosphate <=> D-Ribose 5-phosphate. D-Ribose 5-phosphate <=> D-Ribulose 5-phosphate (R01056, EC 5.3.1.6). Catalysed by ribose 5-phosphate isomerase A: rpiA (KP1_4637); ribose 5-phosphate isomerase B: KP1_2121.
Step 6: D-Ribose 5-phosphate + D-Xylulose 5-phosphate <=> Sedoheptulose 7-phosphate + D-Glyceraldehyde 3-phosphate. Sedoheptulose 7-phosphate + D-Glyceraldehyde 3-phosphate <=> D-Ribose 5-phosphate + D-Xylulose 5-phosphate (R01641, EC 2.2.1.1). Catalysed by transketolase: KP1_1544, KP1_1545, KP1_1783, KP1_1784, tktA (KP1_2123), tktB (KP1_4050), tktA (KP1_4645).
Step 7: Sedoheptulose 7-phosphate + D-Glyceraldehyde 3-phosphate <=> D-Erythrose 4-phosphate + D-Fructose 6-phosphate (R08575, EC 2.2.1.2). Catalysed by transaldolase: talB (KP1_0827), talA (KP1_2122), talA (KP1_4049).
Step 8: D-Erythrose 4-phosphate + D-Xylulose 5-phosphate <=> D-Fructose 6-phosphate + D-Glyceraldehyde 3-phosphate. D-Fructose 6-phosphate + D-Glyceraldehyde 3-phosphate <=> D-Erythrose 4-phosphate + D-Xylulose 5-phosphate (R01067, EC 2.2.1.1). Catalysed by transketolase: KP1_1544, KP1_1545, KP1_1783, KP1_1784, tktA, tktB.
Step 9: D-Fructose 6-phosphate <=> alpha-D-Glucose 6-phosphate. alpha-D-Glucose 6-phosphate <=> D-Fructose 6-phosphate (R13199, EC 5.3.1.9). Catalysed by glucose-6-phosphate isomerase: pgi (KP1_0264).
Step 10: alpha-D-Glucose 6-phosphate <=> beta-D-Glucose 6-phosphate (R02739, EC 5.1.3.15, 5.3.1.9). Catalysed by glucose-6-phosphate 1-epimerase: KP1_2220; glucose-6-phosphate isomerase: pgi.

[Reaction sequence 7]
Step 1: Pyruvate <=> (S)-2-Acetolactate. (S)-2-Acetolactate + CO2 <=> 2 Pyruvate (R00226, EC 2.2.1.6). Catalysed by acetolactate synthase I/II/III large subunit: ilvG (KP1_0129), ilvI (KP1_0898), KP1_3138, KP1_4354, ilvB (KP1_5449); acetolactate synthase I/III small subunit: ilvH (KP1_0899), ilvN (KP1_5448); acetolactate synthase II small subunit: ilvM (KP1_0130).
Step 2: (S)-2-Acetolactate <=> 3-Hydroxy-3-methyl-2-oxobutanoic acid (R05071, EC 1.1.1.86). Catalysed by ketol-acid reductoisomerase: ilvC (KP1_0135).
Step 3: 3-Hydroxy-3-methyl-2-oxobutanoic acid => (R)-2,3-Dihydroxy-3-methylbutanoate. (R)-2,3-Dihydroxy-3-methylbutanoate + NADP+ <=> 3-Hydroxy-3-methyl-2-oxobutanoic acid + NADPH + H+ (R04440, EC 1.1.1.86). Catalysed by ketol-acid reductoisomerase: ilvC.
- Alternative to steps 2-3: (S)-2-Acetolactate => (R)-2,3-Dihydroxy-3-methylbutanoate. (R)-2,3-Dihydroxy-3-methylbutanoate + NADP+ <=> (S)-2-Acetolactate + NADPH + H+ (R04439, EC 1.1.1.86). Catalysed by ketol-acid reductoisomerase: ilvC.
Step 4: (R)-2,3-Dihydroxy-3-methylbutanoate <=> 3-Methyl-2-oxobutanoic acid. (R)-2,3-Dihydroxy-3-methylbutanoate <=> 3-Methyl-2-oxobutanoic acid + H2O (R04441, EC 4.2.1.9). Catalysed by dihydroxy-acid dehydratase: ilvD (KP1_0132).
Step 5: 3-Methyl-2-oxobutanoic acid <=> L-Valine. L-Valine + 2-Oxoglutarate <=> 3-Methyl-2-oxobutanoic acid + L-Glutamate (R01214, EC 2.6.1.42). Catalysed by branched-chain amino acid aminotransferase: ilvE (KP1_0131).
Step 6: New starting compound: 2-Oxobutanoate <=> (S)-2-Aceto-2-hydroxybutanoate. Pyruvate + 2-Oxobutanoate <=> (S)-2-Aceto-2-hydroxybutanoate + CO2 (R08648, EC 2.2.1.6). Catalysed by acetolactate synthase I/II/III large subunit: ilvG, ilvI, KP1_3138, KP1_4354, ilvB; acetolactate synthase I/III small subunit: ilvH, ilvN; acetolactate synthase II small subunit: ilvM.
Step 7: (S)-2-Aceto-2-hydroxybutanoate <=> (R)-3-Hydroxy-3-methyl-2-oxopentanoate (R05069, EC 1.1.1.86). Catalysed by ketol-acid reductoisomerase: ilvC.
Step 8: (R)-3-Hydroxy-3-methyl-2-oxopentanoate => (R)-2,3-Dihydroxy-3-methylpentanoate. (R)-2,3-Dihydroxy-3-methylpentanoate + NADP+ <=> (R)-3-Hydroxy-3-methyl-2-oxopentanoate + NADPH + H+ (R05068, EC 1.1.1.86). Catalysed by ketol-acid reductoisomerase: ilvC.
Step 9: (R)-2,3-Dihydroxy-3-methylpentanoate <=> (S)-3-Methyl-2-oxopentanoic acid. (R)-2,3-Dihydroxy-3-methylpentanoate <=> (S)-3-Methyl-2-oxopentanoic acid + H2O (R05070, EC 4.2.1.9). Catalysed by dihydroxy-acid dehydratase: ilvD.
Step 10: (S)-3-Methyl-2-oxopentanoic acid <=> L-Isoleucine. L-Isoleucine + 2-Oxoglutarate <=> (S)-3-Methyl-2-oxopentanoic acid + L-Glutamate (R02199, EC 2.6.1.42). Catalysed by branched-chain amino acid aminotransferase: ilvE.

[Reaction sequence 8 (genes listed for only part of it)]
Step 1: L-Methionine <=> S-Adenosyl-L-methionine. Orthophosphate + Diphosphate + S-Adenosyl-L-methionine <=> ATP + L-Methionine + H2O (R00177, EC 2.5.1.6). Catalysed by S-adenosylmethionine synthetase: metK (KP1_4650).
Step 2: S-Adenosyl-L-methionine <=> S-Adenosylmethioninamine. S-Adenosyl-L-methionine + H+ <=> S-Adenosylmethioninamine + CO2 (R00178, EC 4.1.1.50). Catalysed by S-adenosylmethionine decarboxylase: speD (KP1_0951).
Step 3: S-Adenosylmethioninamine <=> 5'-Methylthioadenosine. S-Adenosylmethioninamine + Putrescine <=> 5'-Methylthioadenosine + Spermidine (R01920, EC 2.5.1.16). Catalysed by spermidine synthase: speE (KP1_0952).
Step 4: 5'-Methylthioadenosine <=> 5-Methylthio-D-ribose. 5'-Methylthioadenosine + H2O <=> Adenine + 5-Methylthio-D-ribose (R01401, EC 3.2.2.9). Catalysed by adenosylhomocysteine nucleosidase: mtnN (KP1_1012).
Step 5: 5-Methylthio-D-ribose <=> S-Methyl-5-thio-D-ribose 1-phosphate. ATP + 5-Methylthio-D-ribose <=> ADP + S-Methyl-5-thio-D-ribose 1-phosphate (R04143, EC 2.7.1.100). Catalysed by 5-methylthioribose kinase: mtnK (KP1_1575).
- Alternative to steps 4-5: 5'-Methylthioadenosine <=> S-Methyl-5-thio-D-ribose 1-phosphate. 5'-Methylthioadenosine + Orthophosphate <=> Adenine + S-Methyl-5-thio-D-ribose 1-phosphate (R01402, EC 2.4.2.28). Catalysed by purine-nucleoside/S-methyl-5'-thioadenosine phosphorylase / adenosine deaminase: KP1_3209, KP1_4171.
Step 6: S-Methyl-5-thio-D-ribose 1-phosphate <=> S-Methyl-5-thio-D-ribulose 1-phosphate (R04420, EC 5.3.1.23). Catalysed by methylthioribose-1-phosphate isomerase: mtnA (KP1_1577).
Step 7: S-Methyl-5-thio-D-ribulose 1-phosphate <=> 2,3-Diketo-5-methylthiopentyl-1-phosphate. S-Methyl-5-thio-D-ribulose 1-phosphate <=> 2,3-Diketo-5-methylthiopentyl-1-phosphate + H2O (R07392, EC 4.2.1.109). Catalysed by methylthioribulose-1-phosphate dehydratase: mtnB (KP1_1585).
Step 8: 2,3-Diketo-5-methylthiopentyl-1-phosphate <=> 2-Hydroxy-3-keto-5-methylthiopentenyl-1-phosphate. Reaction R07393. No gene is listed for this step.
Step 9: 2-Hydroxy-3-keto-5-methylthiopentenyl-1-phosphate <=> 1,2-Dihydroxy-5-(methylthio)pent-1-en-3-one. Reaction R07394. No gene is listed for this step.
- Alternative to steps 8-9: 2,3-Diketo-5-methylthiopentyl-1-phosphate <=> 1,2-Dihydroxy-5-(methylthio)pent-1-en-3-one. 2,3-Diketo-5-methylthiopentyl-1-phosphate + H2O <=> 1,2-Dihydroxy-5-(methylthio)pent-1-en-3-one + Orthophosphate (R07395, EC 3.1.3.77). Catalysed by enolase-phosphatase E1: mtnC (KP1_1595).
Step 10: 1,2-Dihydroxy-5-(methylthio)pent-1-en-3-one <=> 4-Methylthio-2-oxobutanoic acid. 1,2-Dihydroxy-5-(methylthio)pent-1-en-3-one + Oxygen <=> 4-Methylthio-2-oxobutanoic acid + Formate (R07364, EC 1.13.11.54). Catalysed by 1,2-dihydroxy-3-keto-5-methylthiopentene dioxygenase: mtnD (KP1_1594).
Step 11: 4-Methylthio-2-oxobutanoic acid => L-Methionine. 4-Methylthio-2-oxobutanoic acid + L-Glutamate <=> L-Methionine + 2-Oxoglutarate (R07396, EC 2.6.1.57). Catalysed by aromatic-amino-acid transaminase: tyrB (KP1_0296), KP1_2440. Alternatively: L-Glutamine + 4-Methylthio-2-oxobutanoic acid <=> 2-Oxoglutaramate + L-Methionine (R12507, EC 2.6.1.117). Catalysed by L-glutamine---4-(methylsulfanyl)-2-oxobutanoate aminotransferase: mtnE (KP1_2435).

[Reaction sequence 9]
Step 1: L-Glutamate <=> L-Glutamyl-tRNA(Glu). tRNA(Glu) + L-Glutamate + ATP <=> L-Glutamyl-tRNA(Glu) + Diphosphate + AMP (R05578, EC 6.1.1.17). Catalysed by glutamyl-tRNA synthetase: gltX (KP1_4001).
Step 2: L-Glutamyl-tRNA(Glu) <=> (S)-4-Amino-5-oxopentanoate. L-Glutamyl-tRNA(Glu) + NADPH + H+ <=> (S)-4-Amino-5-oxopentanoate + tRNA(Glu) + NADP+ (R04109, EC 1.2.1.70). Catalysed by glutamyl-tRNA reductase: hemA (KP1_3350).
Step 3: (S)-4-Amino-5-oxopentanoate <=> 5-Aminolevulinate. 5-Aminolevulinate <=> (S)-4-Amino-5-oxopentanoate (R02272, EC 5.4.3.8). Catalysed by glutamate-1-semialdehyde 2,1-aminomutase: hemL (KP1_1006).
Step 4: 5-Aminolevulinate <=> Porphobilinogen. 2 5-Aminolevulinate <=> Porphobilinogen + 2 H2O (R00036, EC 4.2.1.24). Catalysed by porphobilinogen synthase: hemB (KP1_1175), KP1_p100.
Step 5: Porphobilinogen <=> Hydroxymethylbilane. 4 Porphobilinogen + H2O <=> Hydroxymethylbilane + 4 Ammonia (R00084, EC 2.5.1.61). Catalysed by hydroxymethylbilane synthase: hemC (KP1_0163).
Step 6: Hydroxymethylbilane <=> Uroporphyrinogen III. Hydroxymethylbilane <=> Uroporphyrinogen III + H2O (R03165, EC 4.2.1.75). Catalysed by uroporphyrinogen-III synthase: hemD (KP1_0162).
Step 7: Uroporphyrinogen III <=> Coproporphyrinogen III. Uroporphyrinogen III <=> Coproporphyrinogen III + 4 CO2 (R03197, EC 4.1.1.37). Catalysed by uroporphyrinogen decarboxylase: hemE (KP1_0237).
Step 8: Coproporphyrinogen III <=> Protoporphyrinogen IX. Coproporphyrinogen III + Oxygen <=> Protoporphyrinogen IX + 2 CO2 + 2 H2O (R03220, EC 1.3.3.3). Catalysed by coproporphyrinogen III oxidase: hemF (KP1_4029). Alternatively: Coproporphyrinogen III + 2 S-Adenosyl-L-methionine <=> Protoporphyrinogen IX + 2 CO2 + 2 L-Methionine + 2 5'-Deoxyadenosine (R06895, EC 1.3.98.3). Catalysed by oxygen-independent coproporphyrinogen III oxidase: hemN (KP1_0027).
Step 9: Protoporphyrinogen IX <=> Protoporphyrin. Protoporphyrinogen IX + 3 Quinone <=> Protoporphyrin + 3 Hydroquinone (R09489, EC 1.3.5.3). Catalysed by menaquinone-dependent protoporphyrinogen oxidase: hemG (KP1_0207).
Step 10: Protoporphyrin <=> Heme. Protoporphyrin + Fe2+ <=> Heme + 2 H+ (R00310, EC 4.98.1.1). Catalysed by protoporphyrin/coproporphyrin ferrochelatase: hemH (KP1_1335).

[Reaction sequence 10]
Step 1: 5-Phospho-alpha-D-ribose 1-diphosphate <=> 1-(5-Phospho-D-ribosyl)-ATP. 1-(5-Phospho-D-ribosyl)-ATP + Diphosphate <=> ATP + 5-Phospho-alpha-D-ribose 1-diphosphate (R01071, EC 2.4.2.17). Catalysed by ATP phosphoribosyltransferase: hisG (KP1_3679).
Step 2: 1-(5-Phospho-D-ribosyl)-ATP <=> Phosphoribosyl-AMP. 1-(5-Phospho-D-ribosyl)-ATP + H2O <=> Phosphoribosyl-AMP + Diphosphate (R04035, EC 3.6.1.31). Catalysed by phosphoribosyl-AMP cyclohydrolase / phosphoribosyl-ATP pyrophosphohydrolase: hisI (KP1_3687).
Step 3: Phosphoribosyl-AMP <=> 5-(5-Phospho-D-ribosylaminoformimino)-1-(5-phosphoribosyl)-imidazole-4-carboxamide. Phosphoribosyl-AMP + H2O <=> 5-(5-Phospho-D-ribosylaminoformimino)-1-(5-phosphoribosyl)-imidazole-4-carboxamide (R04037, EC 3.5.4.19). Catalysed by phosphoribosyl-AMP cyclohydrolase: KP1_p080; phosphoribosyl-AMP cyclohydrolase / phosphoribosyl-ATP pyrophosphohydrolase: hisI.
Step 4: 5-(5-Phospho-D-ribosylaminoformimino)-1-(5-phosphoribosyl)-imidazole-4-carboxamide <=> N-(5'-Phospho-D-1'-ribulosylformimino)-5-amino-1-(5''-phospho-D-ribosyl)-4-imidazolecarboxamide (R04640, EC 5.3.1.16). Catalysed by phosphoribosylformimino-5-aminoimidazole carboxamide ribotide isomerase: hisA (KP1_3685).
Step 5: N-(5'-Phospho-D-1'-ribulosylformimino)-5-amino-1-(5''-phospho-D-ribosyl)-4-imidazolecarboxamide <=> D-erythro-1-(Imidazol-4-yl)glycerol 3-phosphate. N-(5'-Phospho-D-1'-ribulosylformimino)-5-amino-1-(5''-phospho-D-ribosyl)-4-imidazolecarboxamide + L-Glutamine <=> D-erythro-1-(Imidazol-4-yl)glycerol 3-phosphate + 1-(5'-Phosphoribosyl)-5-amino-4-imidazolecarboxamide + L-Glutamate (R04558, EC 4.3.2.10). Catalysed by imidazole glycerol-phosphate synthase subunit HisF: hisF (KP1_3686); imidazole glycerol-phosphate synthase subunit HisH: hisH (KP1_3684).
Step 6: D-erythro-1-(Imidazol-4-yl)glycerol 3-phosphate <=> 3-(Imidazol-4-yl)-2-oxopropyl phosphate. D-erythro-1-(Imidazol-4-yl)glycerol 3-phosphate <=> 3-(Imidazol-4-yl)-2-oxopropyl phosphate + H2O (R03457, EC 4.2.1.19). Catalysed by imidazoleglycerol-phosphate dehydratase / histidinol-phosphatase: hisB (KP1_3683).
Step 7: 3-(Imidazol-4-yl)-2-oxopropyl phosphate <=> L-Histidinol phosphate. L-Histidinol phosphate + 2-Oxoglutarate <=> 3-(Imidazol-4-yl)-2-oxopropyl phosphate + L-Glutamate (R03243, EC 2.6.1.9). Catalysed by histidinol-phosphate aminotransferase: hisC (KP1_3681).
Step 8: L-Histidinol phosphate <=> L-Histidinol. L-Histidinol phosphate + H2O <=> L-Histidinol + Orthophosphate (R03013, EC 3.1.3.15). Catalysed by imidazoleglycerol-phosphate dehydratase / histidinol-phosphatase: hisB.
Step 9: L-Histidinol <=> L-Histidinal. L-Histidinol + NAD+ <=> L-Histidinal + NADH + H+ (R03012, EC 1.1.1.23). Catalysed by histidinol dehydrogenase: hisD (KP1_3680).
Step 10: L-Histidinal <=> L-Histidine. L-Histidinal + H2O + NAD+ <=> L-Histidine + NADH + H+ (R01163, EC 1.1.1.23). Catalysed by histidinol dehydrogenase: hisD.

[Reaction sequence 11]
Step 1: UDP-N-acetyl-alpha-D-glucosamine <=> UDP-3-O-(3-hydroxytetradecanoyl)-N-acetylglucosamine. (3R)-3-Hydroxytetradecanoyl-[acyl-carrier protein] + UDP-N-acetyl-alpha-D-glucosamine <=> Acyl-carrier protein + UDP-3-O-(3-hydroxytetradecanoyl)-N-acetylglucosamine (R04567, EC 2.3.1.129). Catalysed by UDP-N-acetylglucosamine acyltransferase: lpxA (KP1_1038).
Step 2: UDP-3-O-(3-hydroxytetradecanoyl)-N-acetylglucosamine <=> UDP-3-O-(3-hydroxytetradecanoyl)-D-glucosamine. UDP-3-O-(3-hydroxytetradecanoyl)-N-acetylglucosamine + H2O <=> UDP-3-O-(3-hydroxytetradecanoyl)-D-glucosamine + Acetate (R04587, EC 3.5.1.108). Catalysed by UDP-3-O-[3-hydroxymyristoyl] N-acetylglucosamine deacetylase: lpxC (KP1_0918).
Step 3: UDP-3-O-(3-hydroxytetradecanoyl)-D-glucosamine <=> UDP-2,3-bis(3-hydroxytetradecanoyl)glucosamine. UDP-3-O-(3-hydroxytetradecanoyl)-D-glucosamine + (3R)-3-Hydroxytetradecanoyl-[acyl-carrier protein] <=> UDP-2,3-bis(3-hydroxytetradecanoyl)glucosamine + Acyl-carrier protein (R04550, EC 2.3.1.191). Catalysed by UDP-3-O-[3-hydroxymyristoyl] glucosamine N-acyltransferase: lpxD (KP1_1034).
Step 4: UDP-2,3-bis(3-hydroxytetradecanoyl)glucosamine <=> Lipid X. UDP-2,3-bis(3-hydroxytetradecanoyl)glucosamine + H2O <=> UMP + Lipid X (R04549, EC 3.6.1.54). Catalysed by UDP-2,3-diacylglucosamine hydrolase: ybbF (KP1_1382).
Step 5: UDP-2,3-bis(3-hydroxytetradecanoyl)glucosamine + Lipid X <=> Lipid A disaccharide. UDP-2,3-bis(3-hydroxytetradecanoyl)glucosamine + Lipid X <=> UDP + Lipid A disaccharide (R04606, EC 2.4.1.182). Catalysed by lipid-A-disaccharide synthase: lpxB (KP1_1039).
Step 6: Lipid A disaccharide <=> 2,3,2'3'-Tetrakis(3-hydroxytetradecanoyl)-D-glucosaminyl-1,6-beta-D-glucosamine 1,4'-bisphosphate. ATP + Lipid A disaccharide <=> ADP + 2,3,2'3'-Tetrakis(3-hydroxytetradecanoyl)-D-glucosaminyl-1,6-beta-D-glucosamine 1,4'-bisphosphate (R04657, EC 2.7.1.130). Catalysed by tetraacyldisaccharide 4'-kinase: lpxK (KP1_1915).
Step 7: 2,3,2'3'-Tetrakis(3-hydroxytetradecanoyl)-D-glucosaminyl-1,6-beta-D-glucosamine 1,4'-bisphosphate <=> 3-Deoxy-D-manno-octulosonyl-lipid IV(A). 2,3,2'3'-Tetrakis(3-hydroxytetradecanoyl)-D-glucosaminyl-1,6-beta-D-glucosamine 1,4'-bisphosphate + CMP-3-deoxy-D-manno-octulosonate <=> 3-Deoxy-D-manno-octulosonyl-lipid IV(A) + CMP (R04658, EC 2.4.99.12). Catalysed by 3-deoxy-D-manno-octulosonic-acid transferase: waaA (KP1_5324).
Step 8: 3-Deoxy-D-manno-octulosonyl-lipid IV(A) <=> KDO2-lipid IVA. 3-Deoxy-D-manno-octulosonyl-lipid IV(A) + CMP-3-deoxy-D-manno-octulosonate <=> KDO2-lipid IVA + CMP (R05074, EC 2.4.99.13). Catalysed by 3-deoxy-D-manno-octulosonic-acid transferase: waaA.
Step 9: KDO2-lipid IVA <=> Lauroyl-KDO2-lipid IV(A). Dodecanoyl-[acyl-carrier protein] + KDO2-lipid IVA <=> Lauroyl-KDO2-lipid IV(A) + Acyl-carrier protein (R05146, EC 2.3.1.241). Catalysed by Kdo2-lipid IVA lauroyltransferase/acyltransferase: KP1_1406, htrB (KP1_2055).
Step 10: Lauroyl-KDO2-lipid IV(A) <=> KDO2-lipid A. Tetradecanoyl-[acp] + Lauroyl-KDO2-lipid IV(A) <=> KDO2-lipid A + Acyl-carrier protein (R05075, EC 2.3.1.243). Catalysed by lauroyl-Kdo2-lipid IVA myristoyltransferase: msbB (KP1_3500).

[Reaction sequence 12]
Step 1: alpha-D-Glucose <=> alpha-D-Glucose 6-phosphate. ATP + alpha-D-Glucose <=> ADP + alpha-D-Glucose 6-phosphate (R01786, EC 2.7.1.2). Catalysed by glucokinase: glk (KP1_3989).
Step 2: alpha-D-Glucose 6-phosphate <=> D-Fructose 6-phosphate. Reaction R13199 (pgi), as in step 9 of reaction sequence 6.
Step 3: D-Fructose 6-phosphate <=> D-Fructose 1,6-bisphosphate. ATP + D-Fructose 6-phosphate <=> ADP + D-Fructose 1,6-bisphosphate (R00756, EC 2.7.1.11). Catalysed by 6-phosphofructokinase 1: KP1_0050, pfkA (KP1_0082); 6-phosphofructokinase 2: pfkB (KP1_3290).
Step 4: D-Fructose 1,6-bisphosphate <=> Glycerone phosphate + D-Glyceraldehyde 3-phosphate (R01068, EC 4.1.2.13). Catalysed by fructose-bisphosphate aldolase, class II: KP1_0053, KP1_1211, fbaA (KP1_4642); fructose-bisphosphate aldolase, class I: fbaB (KP1_3767).
Step 5: Glycerone phosphate <=> D-Glyceraldehyde 3-phosphate. D-Glyceraldehyde 3-phosphate <=> Glycerone phosphate (R01015, EC 5.3.1.1). Catalysed by triosephosphate isomerase (TIM): tpiA (KP1_5362).
Step 6: D-Glyceraldehyde 3-phosphate <=> 3-Phospho-D-glyceroyl phosphate. D-Glyceraldehyde 3-phosphate + Orthophosphate + NAD+ <=> 3-Phospho-D-glyceroyl phosphate + NADH + H+ (R01061, EC 1.2.1.12). Catalysed by glyceraldehyde 3-phosphate dehydrogenase (phosphorylating): gapA (KP1_2222), gapA (KP1_2510).
Step 7: 3-Phospho-D-glyceroyl phosphate <=> 3-Phospho-D-glycerate. ATP + 3-Phospho-D-glycerate <=> ADP + 3-Phospho-D-glyceroyl phosphate (R01512, EC 2.7.2.3). Catalysed by phosphoglycerate kinase: pgk (KP1_4643).
Step 8: 3-Phospho-D-glycerate <=> 2-Phospho-D-glycerate. 2-Phospho-D-glycerate <=> 3-Phospho-D-glycerate (R01518, EC 5.4.2.11, 5.4.2.12). Catalysed by 2,3-bisphosphoglycerate-dependent phosphoglycerate mutase: gpmA (KP1_1712); 2,3-bisphosphoglycerate-independent phosphoglycerate mutase: yibO (KP1_5306); 2,3-bisphosphoglycerate-dependent phosphoglycerate mutase: gpmB (KP1_0812).
Step 9: 2-Phospho-D-glycerate <=> Phosphoenolpyruvate. 2-Phospho-D-glycerate <=> Phosphoenolpyruvate + H2O (R00658, EC 4.2.1.11). Catalysed by enolase 1/2/3: eno (KP1_4395).
Step 10: Phosphoenolpyruvate <=> Pyruvate. ATP + Pyruvate <=> ADP + Phosphoenolpyruvate (R00200, EC 2.7.1.40). Catalysed by pyruvate kinase: pykF (KP1_3229), pykA (KP1_3499).

[Reaction sequence 13]
Step 1: L-Aspartate <=> 4-Phospho-L-aspartate. ATP + L-Aspartate <=> ADP + 4-Phospho-L-aspartate (R00480, EC 2.7.2.4). Catalysed by aspartate kinase: lysC (KP1_0263); bifunctional aspartokinase / homoserine dehydrogenase 1: thrA (KP1_0820); bifunctional aspartokinase / homoserine dehydrogenase 2: metL (KP1_0096).
Step 2: 4-Phospho-L-aspartate <=> L-Aspartate 4-semialdehyde. L-Aspartate 4-semialdehyde + Orthophosphate + NADP+ <=> 4-Phospho-L-aspartate + NADPH + H+ (R02291, EC 1.2.1.11). Catalysed by aspartate-semialdehyde dehydrogenase: KP1_2822, asd (KP1_5132).
Step 3: L-Aspartate 4-semialdehyde <=> (2S,4S)-4-Hydroxy-2,3,4,5-tetrahydrodipicolinate. L-Aspartate 4-semialdehyde + Pyruvate <=> (2S,4S)-4-Hydroxy-2,3,4,5-tetrahydrodipicolinate + H2O (R10147, EC 4.3.3.7). Catalysed by 4-hydroxy-tetrahydrodipicolinate synthase: KP1_2667, dapA4 (KP1_3539), dapA (KP1_4063).
Step 4: (2S,4S)-4-Hydroxy-2,3,4,5-tetrahydrodipicolinate <=> 2,3,4,5-Tetrahydrodipicolinate. 2,3,4,5-Tetrahydrodipicolinate + NAD+ + H2O <=> (2S,4S)-4-Hydroxy-2,3,4,5-tetrahydrodipicolinate + NADH + H+ (R04198, EC 1.17.1.8). Catalysed by 4-hydroxy-tetrahydrodipicolinate reductase: dapB (KP1_0850). Alternatively: 2,3,4,5-Tetrahydrodipicolinate + NADP+ + H2O <=> (2S,4S)-4-Hydroxy-2,3,4,5-tetrahydrodipicolinate + NADPH + H+ (R04199, EC 1.17.1.8). Catalysed by 4-hydroxy-tetrahydrodipicolinate reductase: dapB.
Step 5: 2,3,4,5-Tetrahydrodipicolinate <=> N-Succinyl-2-L-amino-6-oxoheptanedioate. Succinyl-CoA + 2,3,4,5-Tetrahydrodipicolinate + H2O <=> CoA + N-Succinyl-2-L-amino-6-oxoheptanedioate (R04365, EC 2.3.1.117). Catalysed by 2,3,4,5-tetrahydropyridine-2,6-dicarboxylate N-succinyltransferase: dapD (KP1_1018).
Step 6: N-Succinyl-2-L-amino-6-oxoheptanedioate <=> N-Succinyl-LL-2,6-diaminoheptanedioate. N-Succinyl-LL-2,6-diaminoheptanedioate + 2-Oxoglutarate <=> N-Succinyl-2-L-amino-6-oxoheptanedioate + L-Glutamate (R04475, EC 2.6.1.17). Catalysed by acetylornithine/N-succinyldiaminopimelate aminotransferase: argD (KP1_5073).
Step 7: N-Succinyl-LL-2,6-diaminoheptanedioate <=> LL-2,6-Diaminoheptanedioate. N-Succinyl-LL-2,6-diaminoheptanedioate + H2O <=> Succinate + LL-2,6-Diaminoheptanedioate (R02734, EC 3.5.1.18). Catalysed by succinyl-diaminopimelate desuccinylase: KP1_2779, dapE (KP1_4056).
Step 8: LL-2,6-Diaminoheptanedioate <=> meso-2,6-Diaminoheptanedioate (R02735, EC 5.1.1.7). Catalysed by diaminopimelate epimerase: dapF (KP1_0168).
Step 9: meso-2,6-Diaminoheptanedioate <=> L-Lysine. meso-2,6-Diaminoheptanedioate <=> L-Lysine + CO2 (R00451, EC 4.1.1.20). Catalysed by diaminopimelate decarboxylase: lysA (KP1_4526).

[Reaction sequence 14 (genes listed for only part of it)]
Step 1: L-Aspartate <=> 4-Phospho-L-aspartate. Reaction R00480 (lysC, thrA, metL), as in step 1 of reaction sequence 13.
Step 2: 4-Phospho-L-aspartate <=> L-Aspartate 4-semialdehyde. Reaction R02291 (KP1_2822, asd), as in step 2 of reaction sequence 13.
Step 3: L-Aspartate 4-semialdehyde <=> L-Homoserine. L-Homoserine + NAD+ <=> L-Aspartate 4-semialdehyde + NADH + H+ (R01773, EC 1.1.1.3). Catalysed by bifunctional aspartokinase / homoserine dehydrogenase 1: thrA; bifunctional aspartokinase / homoserine dehydrogenase 2: metL. Alternatively: L-Homoserine + NADP+ <=> L-Aspartate 4-semialdehyde + NADPH + H+ (R01775, EC 1.1.1.3). Catalysed by bifunctional aspartokinase / homoserine dehydrogenase 1: thrA; bifunctional aspartokinase / homoserine dehydrogenase 2: metL.
Step 4: L-Homoserine <=> O-Succinyl-L-homoserine. Succinyl-CoA + L-Homoserine <=> CoA + O-Succinyl-L-homoserine (R01777, EC 2.3.1.46). Catalysed by homoserine O-succinyltransferase/O-acetyltransferase: metA (KP1_0251).
Step 5: O-Succinyl-L-homoserine <=> L-Cystathionine. O-Succinyl-L-homoserine + L-Cysteine <=> L-Cystathionine + Succinate (R03260, EC 2.5.1.48). Catalysed by cystathionine gamma-synthase: metB (KP1_0095).
Step 6: From the product of step 3: L-Homoserine <=> O-Phospho-L-homoserine. ATP + L-Homoserine <=> ADP + O-Phospho-L-homoserine (R01771, EC 2.7.1.39). Catalysed by homoserine kinase: thrB (KP1_0822).
Step 7: O-Phospho-L-homoserine <=> L-Cystathionine. Reaction R13363. No gene is listed for this step.
Step 8: L-Cystathionine <=> L-Homocysteine. L-Cystathionine + H2O <=> L-Homocysteine + Ammonia + Pyruvate (R01286, EC 4.4.1.13). Catalysed by cysteine-S-conjugate beta-lyase: metC (KP1_4707); cysteine-S-conjugate beta-lyase: malY (KP1_2519).
Step 9: L-Homocysteine <=> L-Methionine. 5-Methyltetrahydrofolate + L-Homocysteine <=> Tetrahydrofolate + L-Methionine (R00946, EC 2.1.1.13). Catalysed by 5-methyltetrahydrofolate--homocysteine methyltransferase: metH (KP1_0257). Alternatively: 5-Methyltetrahydropteroyltri-L-glutamate + L-Homocysteine <=> Tetrahydropteroyltri-L-glutamate + L-Methionine (R04405, EC 2.1.1.14). Catalysed by 5-methyltetrahydropteroyltriglutamate--homocysteine methyltransferase: metE (KP1_0187), KP1_3251.

[Reaction sequence 15]
Step 1: Cob(II)yrinate a,c diamide <=> Adenosyl cobyrinate a,c diamide. 2 ATP + 2 Cob(II)yrinate a,c diamide + [Reduced NADPH---hemoprotein reductase] <=> 2 Triphosphate + 2 Adenosyl cobyrinate a,c diamide + [Oxidized NADPH---hemoprotein reductase] (R12184, EC 2.5.1.17). Catalysed by cob(I)alamin adenosyltransferase: KP1_4788; cob(I)alamin adenosyltransferase: btuR (KP1_2304).
Step 2: Adenosyl cobyrinate a,c diamide <=> Adenosyl cobyrinate hexaamide. Adenosyl cobyrinate a,c diamide + 4 L-Glutamine + 4 ATP + 4 H2O <=> Adenosyl cobyrinate hexaamide + 4 L-Glutamate + 4 Orthophosphate + 4 ADP (R05225, EC 6.3.5.10). Catalysed by adenosylcobyric acid synthase: KP1_4449.
Step 3: Adenosyl cobyrinate hexaamide <=> Adenosyl cobinamide. ATP + Adenosyl cobyrinate hexaamide + (R)-1-Aminopropan-2-ol <=> ADP + Orthophosphate + Adenosyl cobinamide (R07302, EC 6.3.1.10). Catalysed by adenosylcobinamide-phosphate synthase: KP1_4465.
Step 4: Adenosyl cobinamide <=> Adenosyl cobinamide phosphate. Adenosyl cobinamide + ATP <=> Adenosyl cobinamide phosphate + ADP (R05221, EC 2.7.1.156). Catalysed by adenosylcobinamide kinase / adenosylcobinamide-phosphate guanylyltransferase: cobU (KP1_4448). Alternatively: Adenosyl cobinamide + GTP <=> Adenosyl cobinamide phosphate + GDP (R06558, EC 2.7.1.156). Catalysed by adenosylcobinamide kinase / adenosylcobinamide-phosphate guanylyltransferase: cobU.
- Alternative to steps 3-4: Adenosyl cobyrinate hexaamide <=> Adenosyl cobinamide phosphate. Adenosyl cobyrinate hexaamide + D-1-Aminopropan-2-ol O-phosphate + ATP <=> Adenosyl cobinamide phosphate + ADP + Orthophosphate (R06529, EC 6.3.1.10). Catalysed by adenosylcobinamide-phosphate synthase: KP1_4465.
Step 5: Adenosyl cobinamide phosphate <=> Adenosine-GDP-cobinamide. Adenosyl cobinamide phosphate + GTP <=> Adenosine-GDP-cobinamide + Diphosphate (R05222, EC 2.7.7.62). Catalysed by adenosylcobinamide kinase / adenosylcobinamide-phosphate guanylyltransferase: cobU.
Step 6: New starting compound: Dimethylbenzimidazole <=> N1-(5-Phospho-alpha-D-ribosyl)-5,6-dimethylbenzimidazole. Nicotinate D-ribonucleotide + Dimethylbenzimidazole <=> Nicotinate + N1-(5-Phospho-alpha-D-ribosyl)-5,6-dimethylbenzimidazole + H+ (R04148, EC 2.4.2.21). Catalysed by nicotinate-nucleotide--dimethylbenzimidazole phosphoribosyltransferase: cobT (KP1_3667), cobT (KP1_4446).
Step 7: N1-(5-Phospho-alpha-D-ribosyl)-5,6-dimethylbenzimidazole <=> alpha-Ribazole. N1-(5-Phospho-alpha-D-ribosyl)-5,6-dimethylbenzimidazole + H2O <=> alpha-Ribazole + Orthophosphate (R04594, EC 3.1.3.73). Catalysed by alpha-ribazole phosphatase: phpB (KP1_1625).
Step 8: Adenosine-GDP-cobinamide + alpha-Ribazole <=> Cobamide coenzyme. Cobamide coenzyme + GMP <=> Adenosine-GDP-cobinamide + alpha-Ribazole (R05223, EC 2.7.8.26). Catalysed by adenosylcobinamide-GDP ribazoletransferase: cobS (KP1_3668).

[Reaction sequence 16]
Step 1: Malonyl-[acyl-carrier protein] <=> Malonyl-[acp] methyl ester. S-Adenosyl-L-methionine + Malonyl-[acyl-carrier protein] <=> S-Adenosyl-L-homocysteine + Malonyl-[acp] methyl ester (R09543, EC 2.1.1.197). Catalysed by malonyl-CoA O-methyltransferase: bioC (KP1_1752).

This pathway is Metabolic pathways - Klebsiella pneumoniae subsp. pneumoniae NTUH-K2044 (serotype K1).
KEGG pathway kpu01100
